Cardiolipin Biosynthesis CL(i-15:0/i-15:0/23:0/24:0) (SMP0436008)

Organism: Homo sapiens
Category: Metabolite Pathway / Metabolic

Summary
Cardiolipin (CL) is an important component of the inner mitochondrial membrane where it constitutes about 20% of the total lipid composition. It is essential for the optimal function of numerous enzymes that are involved in mitochondrial energy metabolism (Wikipedia). Cardiolipin biosynthesis occurs mainly in the mitochondria, but there also exists an alternative synthesis route for CDP-diacylglycerol that takes place in the endoplasmic reticulum. This second route may supplement this pathway. All membrane-localized enzymes are coloured dark green in the image. First, dihydroxyacetone phosphate (or glycerone phosphate) from glycolysis is used by the cytosolic enzyme glycerol-3-phosphate dehydrogenase [NAD(+)] to synthesize sn-glycerol 3-phosphate. Second, the mitochondrial outer membrane enzyme glycerol-3-phosphate acyltransferase esterifies an acyl-group to the sn-1 position of sn-glycerol 3-phosphate to form 1-acyl-sn-glycerol 3-phosphate (lysophosphatidic acid or LPA). Third, the enzyme 1-acyl-sn-glycerol-3-phosphate acyltransferase converts LPA into phosphatidic acid (PA or 1,2-diacyl-sn-glycerol 3-phosphate) by esterifying an acyl-group to the sn-2 position of the glycerol backbone. PA is then transferred to the inner mitochondrial membrane to continue cardiolipin synthesis. Fourth, magnesium-dependent phosphatidate cytidylyltransferase catalyzes the conversion of PA into CDP-diacylglycerol. Fifth, CDP-diacylglycerol--glycerol-3-phosphate 3-phosphatidyltransferase synthesizes phosphatidylglycerophosphate (PGP). Sixth, phosphatidylglycerophosphatase and protein-tyrosine phosphatase dephosphorylates PGP to form phosphatidylglycerol (PG). Last, cardiolipin synthase catalyzes the synthesis of cardiolipin by transferring a phosphatidyl group from a second CDP-diacylglycerol to PG. It requires a divalent metal cation cofactor.

Reactions among these elements
1. Dihydroxyacetone phosphate + NADH => Glycerol 3-phosphate + NAD; catalyst: Glycerol-3-phosphate dehydrogenase [NAD(+)], cytoplasmic (GPD1)
2. Isopentadecanoyl-CoA + Glycerol 3-phosphate => Coenzyme A + LysoPA(i-15:0/0:0); catalyst: Glycerol-3-phosphate acyltransferase

Proteins
Glycerol-3-phosphate dehydrogenase [NAD(+)], cytoplasmic (GPD1, P21695); 1-Acyl-sn-glycerol-3-phosphate acyltransferase epsilon (AGPAT5, Q9NUQ2); Phosphatidate cytidylyltransferase 2 (CDS2, O95674); CDP-diacylglycerol--glycerol-3-phosphate 3-phosphatidyltransferase, mitochondrial (PGS1, Q32NB8); Phosphatidylglycerophosphatase and protein-tyrosine phosphatase 1 (PTPMT1, Q8WUK0); Cardiolipin synthase (CRLS1, Q9UJA2); Glycerol-3-phosphate acyltransferase

Genes in the diagram
GPAM

Metabolites
CDP-DG(i-15:0/i-15:0); Coenzyme A; Cytidine monophosphate; Cytidine triphosphate; Dihydroxyacetone phosphate; Glycerol 3-phosphate; Hydrogen Ion; Isopentadecanoyl-CoA; LysoPA(i-15:0/0:0); NAD; NADH; PA(i-15:0/i-15:0); PG(16:0/16:0); Phosphate; Pyrophosphate; Water

References
PMID 16678169, PMID 21173190, PMID 22409430, PMID 16460752, PMID 24549054, PMID 7772607, PMID 14702039, PMID 17974005